A KEGG organism pathway
Organism: Pyricularia oryzae (Eukaryotes > Fungi > Ascomycetes > Sordariomycetes)
The steps and any description are KEGG's general ones. This genome's genes are matched to them by orthology.

[Reaction sequence 1]
(1) Pyruvate => (S)-2-Acetolactate. (S)-2-Acetolactate + CO2 <=> 2 Pyruvate (R00226, EC 2.2.1.6). Catalysed by acetolactate synthase I/II/III large subunit: MGG_06868; acetolactate synthase I/III small subunit: MGG_01104.
(2) (S)-2-Acetolactate <=> 3-Hydroxy-3-methyl-2-oxobutanoic acid (R05071, EC 1.1.1.86). Catalysed by ketol-acid reductoisomerase: MGG_15774.
(3) 3-Hydroxy-3-methyl-2-oxobutanoic acid => (R)-2,3-Dihydroxy-3-methylbutanoate. (R)-2,3-Dihydroxy-3-methylbutanoate + NADP+ <=> 3-Hydroxy-3-methyl-2-oxobutanoic acid + NADPH + H+ (R04440, EC 1.1.1.86). Catalysed by ketol-acid reductoisomerase: MGG_15774.
- Alternative to steps 2-3: (S)-2-Acetolactate => (R)-2,3-Dihydroxy-3-methylbutanoate. (R)-2,3-Dihydroxy-3-methylbutanoate + NADP+ <=> (S)-2-Acetolactate + NADPH + H+ (R04439, EC 1.1.1.86). Catalysed by ketol-acid reductoisomerase: MGG_15774.
(4) (R)-2,3-Dihydroxy-3-methylbutanoate => 3-Methyl-2-oxobutanoic acid. (R)-2,3-Dihydroxy-3-methylbutanoate <=> 3-Methyl-2-oxobutanoic acid + H2O (R04441, EC 4.2.1.9). Catalysed by dihydroxy-acid dehydratase: MGG_01139, MGG_05345.
(5) 3-Methyl-2-oxobutanoic acid <=> L-Valine. L-Valine + 2-Oxoglutarate <=> 3-Methyl-2-oxobutanoic acid + L-Glutamate (R01214, EC 2.6.1.42). Catalysed by branched-chain amino acid aminotransferase: MGG_00942, MGG_02125, MGG_02489.
(6) New starting compound: 2-Oxobutanoate => (S)-2-Aceto-2-hydroxybutanoate. Pyruvate + 2-Oxobutanoate <=> (S)-2-Aceto-2-hydroxybutanoate + CO2 (R08648, EC 2.2.1.6). Catalysed by acetolactate synthase I/II/III large subunit: MGG_06868; acetolactate synthase I/III small subunit: MGG_01104.
(7) (S)-2-Aceto-2-hydroxybutanoate <=> (R)-3-Hydroxy-3-methyl-2-oxopentanoate (R05069, EC 1.1.1.86). Catalysed by ketol-acid reductoisomerase: MGG_15774.
(8) (R)-3-Hydroxy-3-methyl-2-oxopentanoate => (R)-2,3-Dihydroxy-3-methylpentanoate. (R)-2,3-Dihydroxy-3-methylpentanoate + NADP+ <=> (R)-3-Hydroxy-3-methyl-2-oxopentanoate + NADPH + H+ (R05068, EC 1.1.1.86). Catalysed by ketol-acid reductoisomerase: MGG_15774.
(9) (R)-2,3-Dihydroxy-3-methylpentanoate => (S)-3-Methyl-2-oxopentanoic acid. (R)-2,3-Dihydroxy-3-methylpentanoate <=> (S)-3-Methyl-2-oxopentanoic acid + H2O (R05070, EC 4.2.1.9). Catalysed by dihydroxy-acid dehydratase: MGG_01139, MGG_05345.
(10) (S)-3-Methyl-2-oxopentanoic acid <=> L-Isoleucine. L-Isoleucine + 2-Oxoglutarate <=> (S)-3-Methyl-2-oxopentanoic acid + L-Glutamate (R02199, EC 2.6.1.42). Catalysed by branched-chain amino acid aminotransferase: MGG_00942, MGG_02125, MGG_02489.

[Reaction sequence 2]
(1) Oxaloacetate + Acetyl-CoA => Citrate. Citrate + CoA <=> Acetyl-CoA + H2O + Oxaloacetate (R00351, EC 2.3.3.1, 2.3.3.5). Catalysed by citrate synthase: MGG_02617, MGG_07202.
(2) Citrate => Isocitrate. Citrate <=> cis-Aconitate + H2O (R01325, EC 4.2.1.3). Catalysed by aconitate hydratase: MGG_03521. Then: Isocitrate <=> cis-Aconitate + H2O (R01900, EC 4.2.1.3). Catalysed by aconitate hydratase: MGG_03521. Alternatively: Citrate <=> Isocitrate (R01324, EC 4.2.1.3). Catalysed by aconitate hydratase: MGG_03521.
(3) Isocitrate => 2-Oxoglutarate. Isocitrate + NADP+ <=> Oxalosuccinate + NADPH + H+ (R01899, EC 1.1.1.42). Catalysed by isocitrate dehydrogenase: MGG_07268. Then: Oxalosuccinate <=> 2-Oxoglutarate + CO2 (R00268, EC 1.1.1.42). Catalysed by isocitrate dehydrogenase: MGG_07268. Alternatively: Isocitrate + NADP+ <=> 2-Oxoglutarate + CO2 + NADPH + H+ (R00267, EC 1.1.1.42). Catalysed by isocitrate dehydrogenase: MGG_07268. Alternatively: Isocitrate + NAD+ <=> 2-Oxoglutarate + CO2 + NADH + H+ (R00709, EC 1.1.1.41). Catalysed by isocitrate dehydrogenase (NAD+): MGG_01712, MGG_01995.

[Reaction sequence 3]
(1) 2-Oxoglutarate + Acetyl-CoA => (R)-2-Hydroxybutane-1,2,4-tricarboxylate. Acetyl-CoA + H2O + 2-Oxoglutarate <=> (R)-2-Hydroxybutane-1,2,4-tricarboxylate + CoA (R00271, EC 2.3.3.14). Catalysed by homocitrate synthase: MGG_01092.
(2) (R)-2-Hydroxybutane-1,2,4-tricarboxylate => (Z)-But-1-ene-1,2,4-tricarboxylate. (R)-2-Hydroxybutane-1,2,4-tricarboxylate <=> (Z)-But-1-ene-1,2,4-tricarboxylate + H2O (R03444, EC 4.2.1.-). Catalysed by homoaconitase: MGG_08584.
(3) (Z)-But-1-ene-1,2,4-tricarboxylate => Homoisocitrate. Homoisocitrate <=> (Z)-But-1-ene-1,2,4-tricarboxylate + H2O (R04371, EC 4.2.1.36). Catalysed by homoaconitate hydratase: MGG_04842.
(4) Homoisocitrate => 2-Oxoadipate. Homoisocitrate + NAD+ <=> 2-Oxoadipate + CO2 + NADH + H+ (R01934, EC 1.1.1.87). Catalysed by homoisocitrate dehydrogenase: MGG_01566.

[Reaction sequence 4]
(1) 3-Methyl-2-oxobutanoic acid + Acetyl-CoA => alpha-Isopropylmalate. alpha-Isopropylmalate + CoA <=> Acetyl-CoA + 3-Methyl-2-oxobutanoic acid + H2O (R01213, EC 2.3.3.13). Catalysed by 2-isopropylmalate synthase: MGG_09812, MGG_13485.
(2) alpha-Isopropylmalate => (2R,3S)-3-Isopropylmalate. alpha-Isopropylmalate <=> 2-Isopropylmaleate + H2O (R03968, EC 4.2.1.33). Catalysed by 3-isopropylmalate dehydratase: MGG_01553. Then: (2R,3S)-3-Isopropylmalate <=> 2-Isopropylmaleate + H2O (R04001, EC 4.2.1.33). Catalysed by 3-isopropylmalate dehydratase: MGG_01553.
(3) (2R,3S)-3-Isopropylmalate => 4-Methyl-2-oxopentanoate. (2R,3S)-3-Isopropylmalate + NAD+ <=> (2S)-2-Isopropyl-3-oxosuccinate + NADH + H+ (R04426, EC 1.1.1.85). Catalysed by 3-isopropylmalate dehydrogenase: MGG_05223, MGG_09813. Then: 4-Methyl-2-oxopentanoate + CO2 <=> (2S)-2-Isopropyl-3-oxosuccinate (R01652). Non-enzymatic.

[Reaction sequence 5]
(1) L-Glutamate => N-Acetyl-L-glutamate. Acetyl-CoA + L-Glutamate <=> CoA + N-Acetyl-L-glutamate (R00259, EC 2.3.1.1). Catalysed by amino-acid N-acetyltransferase: MGG_01507; glutamate N-acetyltransferase / amino-acid N-acetyltransferase: MGG_04210.
(2) N-Acetyl-L-glutamate => N-Acetyl-L-glutamate 5-phosphate. ATP + N-Acetyl-L-glutamate <=> ADP + N-Acetyl-L-glutamate 5-phosphate (R02649, EC 2.7.2.8). Catalysed by N-acetyl-gamma-glutamyl-phosphate reductase / acetylglutamate kinase: MGG_02690.
(3) N-Acetyl-L-glutamate 5-phosphate => N-Acetyl-L-glutamate 5-semialdehyde. N-Acetyl-L-glutamate 5-semialdehyde + Orthophosphate + NADP+ <=> N-Acetyl-L-glutamate 5-phosphate + NADPH + H+ (R03443, EC 1.2.1.38). Catalysed by N-acetyl-gamma-glutamyl-phosphate reductase / acetylglutamate kinase: MGG_02690.
(4) N-Acetyl-L-glutamate 5-semialdehyde => N-Acetylornithine. N-Acetylornithine + 2-Oxoglutarate <=> N-Acetyl-L-glutamate 5-semialdehyde + L-Glutamate (R02283, EC 2.6.1.11). Catalysed by acetylornithine aminotransferase: MGG_11934.
(5) N-Acetylornithine => L-Ornithine. N-Acetylornithine + H2O <=> Acetate + L-Ornithine (R00669, EC 3.5.1.16). Catalysed by acetylornithine deacetylase: MGG_01970. Alternatively: N-Acetylornithine + L-Glutamate <=> L-Ornithine + N-Acetyl-L-glutamate (R02282, EC 2.3.1.35). Catalysed by glutamate N-acetyltransferase / amino-acid N-acetyltransferase: MGG_04210.

[Further reactions]
- D-erythro-3-Methylmalate => 2-Oxobutanoate. 2-Oxobutanoate + CO2 + NADH + H+ <=> D-erythro-3-Methylmalate + NAD+ (R00994, EC 1.1.1.85). Catalysed by 3-isopropylmalate dehydrogenase: MGG_05223, MGG_09813.
- L-Aspartate => 4-Phospho-L-aspartate. ATP + L-Aspartate <=> ADP + 4-Phospho-L-aspartate (R00480, EC 2.7.2.4). Catalysed by aspartate kinase: MGG_11805.
- 4-Phospho-L-aspartate => L-Aspartate 4-semialdehyde. L-Aspartate 4-semialdehyde + Orthophosphate + NADP+ <=> 4-Phospho-L-aspartate + NADPH + H+ (R02291, EC 1.2.1.11). Catalysed by aspartate-semialdehyde dehydrogenase: MGG_03051.
- 2-Oxoglutarate <=> L-Glutamate. L-Alanine + 2-Oxoglutarate <=> Pyruvate + L-Glutamate (R00258, EC 2.6.1.2). Catalysed by alanine transaminase: MGG_06503.
- Links 2-Oxoglutarate + L-Phenylalanine and L-Glutamate + Phenylpyruvate. L-Phenylalanine + 2-Oxoglutarate <=> Phenylpyruvate + L-Glutamate (R00694, EC 2.6.1.1, 2.6.1.5, 2.6.1.57). Catalysed by aromatic amino acid aminotransferase I / 2-aminoadipate transaminase: MGG_09919; aspartate aminotransferase, cytoplasmic: MGG_04156, MGG_05067; aspartate aminotransferase, mitochondrial: MGG_06530.
- Links 2-Oxoglutarate + L-Tyrosine and L-Glutamate + 3-(4-Hydroxyphenyl)pyruvate. L-Tyrosine + 2-Oxoglutarate <=> 3-(4-Hydroxyphenyl)pyruvate + L-Glutamate (R00734, EC 2.6.1.1, 2.6.1.5, 2.6.1.57). Catalysed by aromatic amino acid aminotransferase I / 2-aminoadipate transaminase: MGG_09919; aspartate aminotransferase, cytoplasmic: MGG_04156, MGG_05067; aspartate aminotransferase, mitochondrial: MGG_06530.
- 2-Oxoglutarate => Succinyl-CoA. 2-Oxoglutarate + CoA + NAD+ <=> Succinyl-CoA + CO2 + NADH + H+ (R08549, EC 1.2.1.105). Catalysed by 2-oxoglutarate dehydrogenase E1 component: MGG_12767; dihydrolipoyl dehydrogenase: MGG_17072; 2-oxoglutarate dehydrogenase E2 component (dihydrolipoamide succinyltransferase): MGG_03149.
- Homoisocitrate => Oxaloglutarate. Homoisocitrate + NAD+ <=> Oxaloglutarate + NADH + H+ (R04862, EC 1.1.1.87). Catalysed by homoisocitrate dehydrogenase: MGG_01566.
- Oxaloglutarate => 2-Oxoadipate. Oxaloglutarate <=> 2-Oxoadipate + CO2 (R01936, EC 1.1.1.87). Catalysed by homoisocitrate dehydrogenase: MGG_01566.
- 2-Oxoadipate => Glutaryl-CoA. 2-Oxoadipate + CoA + NAD+ <=> Glutaryl-CoA + CO2 + NADH + H+ (R01933, EC 1.2.1.-). Catalysed by dihydrolipoyl dehydrogenase: MGG_17072; 2-oxoglutarate dehydrogenase E2 component (dihydrolipoamide succinyltransferase): MGG_03149.
- 2-Oxoadipate <=> L-2-Aminoadipate. L-2-Aminoadipate + 2-Oxoglutarate <=> 2-Oxoadipate + L-Glutamate (R01939, EC 2.6.1.39). Catalysed by aromatic amino acid aminotransferase I / 2-aminoadipate transaminase: MGG_09919.
- Pyruvate => Acetyl-CoA. Pyruvate + CoA + NAD+ <=> Acetyl-CoA + CO2 + NADH + H+ (R00209, EC 1.2.1.104). Catalysed by pyruvate dehydrogenase E1 component subunit alpha: MGG_06371; pyruvate dehydrogenase E1 component subunit beta: MGG_10569; dihydrolipoyl dehydrogenase: MGG_17072; pyruvate dehydrogenase E2 component (dihydrolipoyllysine-residue acetyltransferase): MGG_09878.
- 3-Methyl-2-oxobutanoic acid => 2-Methylpropanoyl-CoA. 3-Methyl-2-oxobutanoic acid + CoA + NAD+ <=> 2-Methylpropanoyl-CoA + CO2 + NADH + H+ (R01210, EC 1.2.1.25). Catalysed by 2-oxoisovalerate dehydrogenase E1 component subunit alpha: MGG_03840; 2-oxoisovalerate dehydrogenase E1 component subunit beta: MGG_06511; dihydrolipoyl dehydrogenase: MGG_17072; 2-oxoisovalerate dehydrogenase E2 component (dihydrolipoyl transacylase): MGG_04449.
- 2-Oxobutanoate <=> (S)-2-Aminobutanoate. (S)-2-Aminobutanoate + 2-Oxoglutarate <=> 2-Oxobutanoate + L-Glutamate (R10991, EC 2.6.1.42). Catalysed by branched-chain amino acid aminotransferase: MGG_00942, MGG_02125, MGG_02489.
- (S)-3-Methyl-2-oxopentanoic acid => (S)-2-Methylbutanoyl-CoA. (S)-3-Methyl-2-oxopentanoic acid + CoA + NAD+ <=> (S)-2-Methylbutanoyl-CoA + CO2 + NADH + H+ (R03171, EC 1.2.1.25). Catalysed by 2-oxoisovalerate dehydrogenase E1 component subunit alpha: MGG_03840; 2-oxoisovalerate dehydrogenase E1 component subunit beta: MGG_06511; dihydrolipoyl dehydrogenase: MGG_17072; 2-oxoisovalerate dehydrogenase E2 component (dihydrolipoyl transacylase): MGG_04449.
- Oxaloacetate <=> L-Aspartate. L-Aspartate + 2-Oxoglutarate <=> Oxaloacetate + L-Glutamate (R00355, EC 2.6.1.1). Catalysed by aspartate aminotransferase, cytoplasmic: MGG_04156, MGG_05067; aspartate aminotransferase, mitochondrial: MGG_06530.
- alpha-Isopropylmalate => (2R,3S)-3-Isopropylmalate. (2R,3S)-3-Isopropylmalate <=> alpha-Isopropylmalate (R10170, EC 4.2.1.33). Catalysed by 3-isopropylmalate dehydratase: MGG_01553.
- (2R,3S)-3-Isopropylmalate => 4-Methyl-2-oxopentanoate. (2R,3S)-3-Isopropylmalate + NAD+ <=> 4-Methyl-2-oxopentanoate + CO2 + NADH + H+ (R10052, EC 1.1.1.85). Catalysed by 3-isopropylmalate dehydrogenase: MGG_05223, MGG_09813.
- 4-Methyl-2-oxopentanoate <=> L-Leucine. L-Leucine + 2-Oxoglutarate <=> 4-Methyl-2-oxopentanoate + L-Glutamate (R01090, EC 2.6.1.42). Catalysed by branched-chain amino acid aminotransferase: MGG_00942, MGG_02125, MGG_02489.
- 4-Methyl-2-oxopentanoate => 3-Methylbutanoyl-CoA. 4-Methyl-2-oxopentanoate + CoA + NAD+ <=> 3-Methylbutanoyl-CoA + CO2 + NADH + H+ (R01651, EC 1.2.1.25). Catalysed by 2-oxoisovalerate dehydrogenase E1 component subunit alpha: MGG_03840; 2-oxoisovalerate dehydrogenase E1 component subunit beta: MGG_06511; dihydrolipoyl dehydrogenase: MGG_17072; 2-oxoisovalerate dehydrogenase E2 component (dihydrolipoyl transacylase): MGG_04449.
- L-Alanine <=> Pyruvate. L-Alanine + Glyoxylate <=> Pyruvate + Glycine (R00369, EC 2.6.1.44). Catalysed by alanine-glyoxylate transaminase / serine-glyoxylate transaminase / serine-pyruvate transaminase: MGG_02525.
- Links 2-Oxo-5-methylthiopentanoic acid and Homomethionine. 2-Oxo-5-methylthiopentanoic acid + L-Amino acid <=> Homomethionine + 2-Oxo acid (R08622, EC 2.6.1.-). Catalysed by branched-chain amino acid aminotransferase: MGG_00942, MGG_02125, MGG_02489.
- Links 2-Oxo-6-methylthiohexanoic acid and Dihomomethionine. 2-Oxo-6-methylthiohexanoic acid + L-Amino acid <=> Dihomomethionine + 2-Oxo acid (R08626, EC 2.6.1.-). Catalysed by branched-chain amino acid aminotransferase: MGG_00942, MGG_02125, MGG_02489.

Name of this pathway: 2-Oxocarboxylic acid metabolism - Pyricularia oryzae
KEGG pathway mgr01210
Class: Pathway map

[Modules complete in this genome]
- Valine/isoleucine biosynthesis, pyruvate => valine / 2-oxobutanoate => isoleucine (M00019)
- Citrate cycle, first carbon oxidation, oxaloacetate => 2-oxoglutarate (M00010)
- Citrate cycle, second carbon oxidation, 2-oxoglutarate => oxaloacetate (M00011)
- Lysine biosynthesis, 2-oxoglutarate => 2-oxoadipate (M00433)
- Leucine biosynthesis, 2-oxoisovalerate => 2-oxoisocaproate (M00432)
- Pyruvate oxidation, pyruvate => acetyl-CoA (M00307)
